Metabolic pathways - Anoplophora glabripennis (Asian longhorned beetle) (part 7 of 9)
KEGG pathway agb01100
Organism: Anoplophora glabripennis (Asian longhorned beetle) (Eukaryotes > Animals > Insects > Coleoptera)
Derived from the reference map by orthology, which does not show that the pathway is active here.

[Further reactions]
  (GlcN)1 (Ino(acyl)-P)1 (Man)4 (EtN)1 (P)1 <=> (GlcN)1 (Ino(acyl)-P)1 (Man)4 (EtN)2 (P)2. Phosphatidylethanolamine + G00140 <=> 1,2-Diacyl-sn-glycerol + G00141 (R05923, EC 2.7.-.-). Catalysed by GPI ethanolamine phosphate transferase 2/3 subunit F: PIG-F; GPI ethanolamine phosphate transferase 3 subunit O: 108912510.
  (GlcN)1 (Ino(acyl)-P)1 (Man)4 (EtN)2 (P)2 <=> (GlcN)1 (Ino(acyl)-P)1 (Man)4 (EtN)3 (P)3. Phosphatidylethanolamine + G00141 <=> 1,2-Diacyl-sn-glycerol + G00151 (R05924, EC 2.7.-.-). Catalysed by GPI ethanolamine phosphate transferase 2/3 subunit F: PIG-F; ethanolamine phosphate transferase 2 subunit G: PIG-G.
  2-Polyprenyl-6-methoxyphenol <=> 2-Polyprenyl-6-methoxy-1,4-benzoquinone. 2-Polyprenyl-6-methoxyphenol + Oxygen <=> 2-Polyprenyl-6-methoxy-1,4-benzoquinone + H2O (R08773, EC 1.14.13.-). Catalysed by 4-hydroxy-3-polyprenylbenzoate 5-hydroxylase / 2-methoxy-6-polyprenylphenol 4-hydroxylase: Coq6.
  2-Polyprenyl-6-methoxy-1,4-benzoquinone <=> 2-Polyprenyl-3-methyl-6-methoxy-1,4-benzoquinone. 2-Polyprenyl-6-methoxy-1,4-benzoquinone + S-Adenosyl-L-methionine <=> 2-Polyprenyl-3-methyl-6-methoxy-1,4-benzoquinone + S-Adenosyl-L-homocysteine (R08774). Catalysed by 2-methoxy-6-polyprenyl-1,4-benzoquinol methylase: Coq5.
  2-Polyprenyl-3-methyl-6-methoxy-1,4-benzoquinone <=> 2-Polyprenyl-3-methyl-5-hydroxy-6-methoxy-1,4-benzoquinone. 2-Polyprenyl-3-methyl-6-methoxy-1,4-benzoquinone + Reduced acceptor + Oxygen <=> 2-Polyprenyl-3-methyl-5-hydroxy-6-methoxy-1,4-benzoquinone + Acceptor + H2O (R08775, EC 1.14.13.-). Catalysed by 3-demethoxyubiquinol 3-hydroxylase: Coq7.
  L-Homocysteine <=> L-Methionine. S-Methyl-L-methionine + L-Homocysteine <=> 2 L-Methionine (R11063, EC 2.1.1.10). Catalysed by homocysteine S-methyltransferase: 108916014.
  Sucrose <=> D-Glucose + D-Fructose. Sucrose + H2O <=> D-Fructose + D-Glucose (R00801, EC 3.2.1.20, 3.2.1.26). Catalysed by alpha-glucosidase: 108911440, 108911441, 108911778, 108912106, 111691276; beta-fructofuranosidase: 108905310, 108905323, 111691400, 111691591, 111691594, 111692680; lysosomal alpha-glucosidase: 108907493, 108911591; neutral alpha-glucosidase C: 108906673.
  alpha,alpha-Trehalose <=> D-Glucose. alpha,alpha-Trehalose + H2O <=> 2 D-Glucose (R00010, EC 3.2.1.28). Catalysed by alpha,alpha-trehalase: 108905248, 108905249, 108905250, 108905251, 108905264, 108905265, 108910980.
  UDP-glucose <=> alpha,alpha'-Trehalose 6-phosphate. UDP-glucose + alpha-D-Glucose 6-phosphate <=> UDP + alpha,alpha'-Trehalose 6-phosphate (R02737, EC 2.4.1.15). Catalysed by trehalose 6-phosphate synthase/phosphatase: Tps1 (108913587).
  alpha,alpha'-Trehalose 6-phosphate <=> alpha,alpha-Trehalose. alpha,alpha'-Trehalose 6-phosphate + H2O <=> alpha,alpha-Trehalose + Orthophosphate (R02778, EC 3.1.3.12). Catalysed by trehalose 6-phosphate synthase/phosphatase: Tps1.
  UDP-glucuronate <=> D-Glucuronate. UDP-glucuronate + H2O <=> UDP + D-Glucuronate (R08615, EC 2.4.1.17). Catalysed by glucuronosyltransferase: 108903708, 108903709, 108903714, 108903715, 108903721, 108903724, 108903727, 108903805, 108903806, 108905935, 108906856, 108906860, 108907632, 108909034, 108909037, 108909414, 108910180, 108910194, 108910195, 108910271, 108910272, 108910273, 108912119, 108912611, 108912612, 108912726, 108912727, 108912728, 108912729.
  D-Glucuronolactone <=> D-Glucarate. D-Glucuronolactone + NAD+ + 2 H2O <=> D-Glucarate + NADH + H+ (R02957, EC 1.2.1.3). Catalysed by aldehyde dehydrogenase (NAD+): 108906878, 108907702, 108907704, 108917895; aldehyde dehydrogenase family 7 member A1: Aldh7A1.
  L-Arabitol <=> L-Arabinose. L-Arabitol + NAD+ <=> L-Arabinose + NADH + H+ (R01758, EC 1.1.1.21). Catalysed by aldehyde reductase: 108903570, 108903579, 108903590, 108903619, 108903791, 108903801, 108903987, 108904008, 108907773, 108909030.
  L-Arabitol <=> L-Arabinose. L-Arabitol + NADP+ <=> L-Arabinose + NADPH + H+ (R01759, EC 1.1.1.21). Catalysed by aldehyde reductase: 108903570, 108903579, 108903590, 108903619, 108903791, 108903801, 108903987, 108904008, 108907773, 108909030.
  (GlcNAc)3 (Man)3 (Asn)1 <=> (GlcNAc)3 (LFuc)1 (Man)3 (Asn)1. GDP-L-fucose + G00014 <=> GDP + G10770 (R09319, EC 2.4.1.68). Catalysed by glycoprotein 6-alpha-L-fucosyltransferase: FucT6.
  (Gal)1 (GlcNAc)3 (LFuc)1 (Man)3 (Asn)1 <=> (Gal)1 (GlcNAc)2 (LFuc)1 (Man)3 (Asn)1. G13057 + H2O <=> N-Acetyl-D-glucosamine + G13058 (R09323, EC 3.2.1.52). Catalysed by hexosaminidase: 108905253, 108908955, 108915844.
  (Gal)1 (GlcNAc)2 (LFuc)1 (Man)3 (Asn)1 <=> (Gal)1 (GlcNAc)2 (LFuc)2 (Man)3 (Asn)1. GDP-L-fucose + G13058 <=> GDP + G13059 (R09324, EC 2.4.1.-). Catalysed by alpha-1,3-fucosyltransferase: 108917118.
  (GlcNAc)3 (LFuc)1 (Man)3 (Asn)1 <=> (GlcNAc)3 (LFuc)2 (Man)3. GDP-L-fucose + G10770 <=> GDP + G05477 (R11318, EC 2.4.1.214). Catalysed by glycoprotein 3-alpha-L-fucosyltransferase: 108917080.
  (GlcNAc)3 (LFuc)2 (Man)3 <=> (GlcNAc)2 (LFuc)2 (Man)3 (Asn)1. G05477 + H2O <=> G10920 + N-Acetyl-D-glucosamine (R11317, EC 3.2.1.52). Catalysed by beta-hexosaminidase Fdl: Nag3 (108907886), Fdl (108908281).
  (GlcNAc)4 (Man)3 (Xyl)1 (Asn)1 <=> (GlcNAc)4 (LFuc)1 (Man)3 (Xyl)1 (Asn)1. GDP-L-fucose + G00179 <=> GDP + G13056 (R09318, EC 2.4.1.214). Catalysed by glycoprotein 3-alpha-L-fucosyltransferase: 108917080.
  Indole-3-acetaldehyde <=> Indole-3-acetate. Indole-3-acetaldehyde + NAD+ + H2O <=> Indole-3-acetate + NADH + H+ (R02678, EC 1.2.1.3). Catalysed by aldehyde dehydrogenase (NAD+): 108906878, 108907702, 108907704, 108917895; aldehyde dehydrogenase family 7 member A1: Aldh7A1.
  3,4-Dihydroxy-L-phenylalanine <=> 3,4-Dihydroxyphenylacetaldehyde. 3,4-Dihydroxy-L-phenylalanine + Oxygen + H2O <=> 3,4-Dihydroxyphenylacetaldehyde + CO2 + Ammonia + Hydrogen peroxide (R11916, EC 4.1.1.107). Catalysed by 3,4-dihydroxyphenylacetaldehyde synthase: 108909329.
  3,4-Dihydroxyphenylacetaldehyde <=> 3,4-Dihydroxyphenylacetate. 3,4-Dihydroxyphenylacetaldehyde + NAD+ + H2O <=> 3,4-Dihydroxyphenylacetate + NADH + H+ (R03300, EC 1.2.1.5). Catalysed by aldehyde dehydrogenase (NAD(P)+): Aldh-III, 108906166, 108906167.
  3,4-Dihydroxyphenylacetaldehyde <=> 3,4-Dihydroxyphenylacetate. 3,4-Dihydroxyphenylacetaldehyde + NADP+ + H2O <=> 3,4-Dihydroxyphenylacetate + NADPH + H+ (R03302, EC 1.2.1.5). Catalysed by aldehyde dehydrogenase (NAD(P)+): Aldh-III, 108906166, 108906167.
  Formylanthranilate <=> Anthranilate. Formylanthranilate + H2O <=> Formate + Anthranilate (R00988, EC 3.5.1.9). Catalysed by arylformamidase: 108904306.
  L-Kynurenine <=> 4-(2-Aminophenyl)-2,4-dioxobutanoate. L-Kynurenine + 2-Oxoglutarate <=> 4-(2-Aminophenyl)-2,4-dioxobutanoate + L-Glutamate (R01956, EC 2.6.1.7). Catalysed by kynurenine---oxoglutarate transaminase / cysteine-S-conjugate beta-lyase / glutamine---phenylpyruvate transaminase: 108914763, 108914953; kynurenine/2-aminoadipate aminotransferase: 108908783.
  3-Hydroxyanthranilate <=> Cinnavalininate. 2 3-Hydroxyanthranilate + 4 Oxygen <=> Cinnavalininate + 2 Superoxide + 2 Hydrogen peroxide + 2 H+ (R02670, EC 1.11.1.6). Catalysed by catalase: Cat, 108909189, 108909202, 108914229.
  Nicotinate D-ribonucleotide <=> Nicotinate. Nicotinate D-ribonucleotide + Diphosphate + ADP + Orthophosphate <=> Nicotinate + 5-Phospho-alpha-D-ribose 1-diphosphate + ATP + H2O + H+ (R01724, EC 6.3.4.21). Catalysed by nicotinate phosphoribosyltransferase: 108910985, 108914995.
  Nicotinate D-ribonucleotide <=> Nicotinate D-ribonucleoside. Nicotinate D-ribonucleotide + H2O <=> Nicotinate D-ribonucleoside + Orthophosphate (R03346, EC 3.1.3.5). Catalysed by 5'-nucleotidase: 108905067, Nt5b; 5'-nucleotidase: 108905674.
  Nicotinate D-ribonucleoside <=> Nicotinate. Nicotinate D-ribonucleoside + Orthophosphate <=> Nicotinate + alpha-D-Ribose 1-phosphate + H+ (R02295, EC 2.4.2.1). Catalysed by purine-nucleoside phosphorylase: 108910857, 108911171, 108912159.
  Nicotinate D-ribonucleotide <=> Nicotinate D-ribonucleoside. Nicotinate D-ribonucleotide + ADP <=> Nicotinate D-ribonucleoside + ATP (R03347, EC 2.7.1.173). Catalysed by nicotinamide/nicotinate riboside kinase: 108905006.
  NAD+ <=> Nicotinamide. NAD+ + H2O <=> Nicotinamide + ADP-ribose (R00102, EC 3.2.2.6). Catalysed by NAD(+) hydrolase SARM1: Sarm (108915787).
  NAD+ <=> NADP+. ATP + NAD+ <=> ADP + NADP+ (R00104, EC 2.7.1.23). Catalysed by NAD+ kinase: Nadk2 (108912952), 108914956.
  NAD+ <=> Nicotinamide. NAD+ + Histone N6-acetyl-L-lysine + H2O <=> Nicotinamide + Histone-L-lysine + O-Acetyl-ADP-ribose + H+ (R10633, EC 2.3.1.286). Catalysed by NAD-dependent protein deacetylase sirtuin 1: Sirt1 (108908273); NAD-dependent protein deacetylase sirtuin 2: 108917526; NAD-dependent protein deacetylase/lipoamidase sirtuin 4: Sirt4 (108904893); NAD-dependent protein deacetylase sirtuin 5: 108914697; NAD-dependent protein deacetylase sirtuin 6: 108909519; NAD-dependent protein deacetylase sirtuin 7: 108907428.
  NAD+ <=> Nicotinamide. NAD+ + Protein N6-acetyl-L-lysine + H2O <=> Nicotinamide + Protein lysine + O-Acetyl-ADP-ribose + H+ (R10634, EC 2.3.1.286). Catalysed by NAD-dependent protein deacetylase sirtuin 1: Sirt1; NAD-dependent protein deacetylase sirtuin 2: 108917526; NAD-dependent protein deacetylase/lipoamidase sirtuin 4: Sirt4; NAD-dependent protein deacetylase sirtuin 5: 108914697; NAD-dependent protein deacetylase sirtuin 6: 108909519; NAD-dependent protein deacetylase sirtuin 7: 108907428.
  NAD+ <=> NADP+. NADPH + NAD+ + H+ <=> NADP+ + NADH + H+ (R13176, EC 7.1.1.1). Catalysed by proton-translocating NAD(P)+ transhydrogenase: 108912045.
  dGDP <=> dGTP. dGTP + Pyruvate <=> dGDP + Phosphoenolpyruvate (R01858, EC 2.7.1.40). Catalysed by pyruvate kinase: 108903522, 108906536.
  dGDP <=> dGMP. ATP + dGMP <=> ADP + dGDP (R02090, EC 2.7.4.8). Catalysed by guanylate kinase: 108907654, 108914698.
  dCDP <=> dCMP. ATP + dCMP <=> ADP + dCDP (R01665, EC 2.7.4.14). Catalysed by UMP-CMP kinase: Dak1; UMP-CMP kinase 2, mitochondrial: 108909942.
  Links Enzyme N6-(lipoyl)lysine + 4-Methyl-2-oxopentanoate and [Dihydrolipoyllysine-residue (2-methylpropanoyl)transferase] S-(3-methylbutanoyl)dihydrolipoyllysine. 4-Methyl-2-oxopentanoate + Enzyme N6-(lipoyl)lysine <=> [Dihydrolipoyllysine-residue (2-methylpropanoyl)transferase] S-(3-methylbutanoyl)dihydrolipoyllysine + CO2 (R01702, EC 1.2.4.4). Catalysed by 2-oxoisovalerate dehydrogenase E1 component subunit alpha: BckdhA; 2-oxoisovalerate dehydrogenase E1 component subunit beta: BckdhB.
  L-Arginine <=> N(omega)-Hydroxyarginine. L-Arginine + Oxygen + NADPH + H+ <=> N(omega)-Hydroxyarginine + NADP+ + H2O (R00558, EC 1.14.13.39). Catalysed by nitric-oxide synthase, brain: Nos (108908391).
  N(omega)-Hydroxyarginine <=> Nitric oxide. NADPH + 2 N(omega)-Hydroxyarginine + 2 Oxygen + H+ <=> NADP+ + 2 Nitric oxide + 2 L-Citrulline + 2 H2O (R00111, EC 1.14.13.39). Catalysed by nitric-oxide synthase, brain: Nos.
  4-Aminobutanoate <=> Homocarnosine. Homocarnosine + H2O <=> 4-Aminobutanoate + L-Histidine (R01992, EC 3.4.13.18, 3.4.13.20). Catalysed by beta-Ala-His dipeptidase: 108912082; cytosolic nonspecific dipeptidase: 108907429, 108910451.
  D-Arginine <=> 5-Guanidino-2-oxopentanoate. D-Arginine + H2O + Oxygen <=> 5-Guanidino-2-oxopentanoate + Ammonia + Hydrogen peroxide (R02923, EC 1.4.3.3). Catalysed by D-amino-acid oxidase: Daao2.
  L-Citrulline <=> L-Arginine. 2 L-Arginine + 4 Oxygen + 3 NADPH + 3 H+ <=> 2 Nitric oxide + 2 L-Citrulline + 3 NADP+ + 4 H2O (R00557, EC 1.14.13.39). Catalysed by nitric-oxide synthase, brain: Nos.
  Pyridoxal phosphate <=> Pyridoxamine phosphate. Pyridoxamine phosphate + H2O + Oxygen <=> Pyridoxal phosphate + Ammonia + Hydrogen peroxide (R00277, EC 1.4.3.5). Catalysed by pyridoxamine 5'-phosphate oxidase: 108904261, 108904283.
  Pyridoxamine phosphate <=> Pyridoxamine. ATP + Pyridoxamine <=> ADP + Pyridoxamine phosphate (R02493, EC 2.7.1.35). Catalysed by pyridoxine kinase: 108916125.
  Pyridoxamine phosphate <=> Pyridoxamine. Pyridoxamine + Orthophosphate <=> Pyridoxamine phosphate + H2O (R02494, EC 3.1.3.74). Catalysed by pyridoxal phosphate phosphatase PHOSPHO2: 108913965.
  D-Gluconic acid <=> D-Glucono-1,5-lactone. D-Glucono-1,5-lactone + H2O <=> D-Gluconic acid (R01519, EC 3.1.1.17). Catalysed by gluconolactonase: 108909478, 108909495, 108917672, 111692805.
  D-Glucono-1,5-lactone <=> D-Glucose. D-Glucose + Quinone <=> D-Glucono-1,5-lactone + Hydroquinone (R00305, EC 1.1.5.9). Catalysed by glucose 1-dehydrogenase (FAD, quinone): 108908600, 108909978, 108915069.
  Tryptamine <=> Indole-3-acetaldehyde. Tryptamine + H2O + Oxygen <=> Indole-3-acetaldehyde + Ammonia + Hydrogen peroxide (R02173, EC 1.4.3.4). Catalysed by monoamine oxidase: 108903442.
  Androstenedione <=> 5alpha-Androstane-3,17-dione. 5alpha-Androstane-3,17-dione + NADP+ <=> Androstenedione + NADPH + H+ (R10242, EC 1.3.1.22). Catalysed by 3-oxo-5-alpha-steroid 4-dehydrogenase 3 / polyprenol reductase: 108917481.
  Androsterone <=> Androsterone glucuronide. Androsterone + UDP-glucuronate <=> Androsterone glucuronide + UDP (R02478, EC 2.4.1.17). Catalysed by glucuronosyltransferase: 108903708, 108903709, 108903714, 108903715, 108903721, 108903724, 108903727, 108903805, 108903806, 108905935, 108906856, 108906860, 108907632, 108909034, 108909037, 108909414, 108910180, 108910194, 108910195, 108910271, 108910272, 108910273, 108912119, 108912611, 108912612, 108912726, 108912727, 108912728, 108912729.
  Estrone <=> Estradiol-17beta. Estradiol-17beta + NAD+ <=> Estrone + NADH + H+ (R02352, EC 1.1.1.62). Catalysed by 17beta-estradiol 17-dehydrogenase / very-long-chain 3-oxoacyl-CoA reductase: spidey (108909742); 17beta-estradiol 17-dehydrogenase / 3alpha(17beta)-hydroxysteroid dehydrogenase (NAD+) / 3-oxoacyl-[acyl-carrier protein] reductase alpha subunit: 108914329, 108917119.
  Estriol <=> 16alpha-Hydroxyestrone. Estriol + NAD+ <=> 16alpha-Hydroxyestrone + NADH + H+ (R04681, EC 1.1.1.62). Catalysed by 17beta-estradiol 17-dehydrogenase / very-long-chain 3-oxoacyl-CoA reductase: spidey; 17beta-estradiol 17-dehydrogenase / 3alpha(17beta)-hydroxysteroid dehydrogenase (NAD+) / 3-oxoacyl-[acyl-carrier protein] reductase alpha subunit: 108914329, 108917119.
  Estriol <=> 16alpha-Hydroxyestrone. Estriol + NADP+ <=> 16alpha-Hydroxyestrone + NADPH + H+ (R04682, EC 1.1.1.62). Catalysed by 17beta-estradiol 17-dehydrogenase / very-long-chain 3-oxoacyl-CoA reductase: spidey; 17beta-estradiol 17-dehydrogenase / 3alpha(17beta)-hydroxysteroid dehydrogenase (NAD+) / 3-oxoacyl-[acyl-carrier protein] reductase alpha subunit: 108914329, 108917119.
  Estrone <=> Estradiol-17beta. Estradiol-17beta + NADP+ <=> Estrone + NADPH + H+ (R02353, EC 1.1.1.62). Catalysed by 17beta-estradiol 17-dehydrogenase / very-long-chain 3-oxoacyl-CoA reductase: spidey; 17beta-estradiol 17-dehydrogenase / 3alpha(17beta)-hydroxysteroid dehydrogenase (NAD+) / 3-oxoacyl-[acyl-carrier protein] reductase alpha subunit: 108914329, 108917119.
  Estrone <=> 16alpha-Hydroxyestrone. Estrone + H+ + Oxygen + NADPH <=> 16alpha-Hydroxyestrone + NADP+ + H2O (R02356, EC 1.14.14.1). Catalysed by cytochrome P450 family 3 subfamily A: 108904006, 108904007, 108910638, 108916436.
  Thymidine <=> dTMP. ATP + Thymidine <=> ADP + dTMP (R01567, EC 2.7.1.145). Catalysed by deoxynucleoside kinase: 108907401, 108911548, 108915258.
  Thymidine <=> dTMP. dTMP + H2O <=> Thymidine + Orthophosphate (R01569, EC 3.1.3.5, 3.1.3.89). Catalysed by 5'-nucleotidase: 108905067, Nt5b; 5'-deoxynucleotidase: 108912616; 5'-nucleotidase: 108905674.
  Biotin <=> Biotinyl-5'-AMP. ATP + Biotin <=> Diphosphate + Biotinyl-5'-AMP (R01074, EC 6.3.4.10, 6.3.4.11, 6.3.4.15, 6.3.4.9). Catalysed by biotin---protein ligase: Hcs (108907126).
  Biotinyl-5'-AMP <=> Holo-[carboxylase]. Biotinyl-5'-AMP + Apo-[carboxylase] <=> AMP + Holo-[carboxylase] (R05145, EC 6.3.4.10, 6.3.4.11, 6.3.4.15, 6.3.4.9). Catalysed by biotin---protein ligase: Hcs.
  HCO3- <=> CO2. HCO3- + H+ <=> CO2 + H2O (R10092, EC 4.2.1.1). Catalysed by carbonic anhydrase: CAH1 (108905554), CAH3 (108909253), 108909254, 108912388, 111691309; carbonic anhydrase 4: 108909249, 108912389.
  Starch <=> Dextrin. Starch <=> Dextrin + Maltose (R02112, EC 3.2.1.1). Catalysed by alpha-amylase: 108914611.
  Maltodextrin <=> Maltose. Maltodextrin + H2O <=> Maltose (R11262, EC 3.2.1.1). Catalysed by alpha-amylase: 108914611.
  Maltose <=> D-Glucose. Maltose + H2O <=> 2 D-Glucose (R00028, EC 3.2.1.20). Catalysed by alpha-glucosidase: 108911440, 108911441, 108911778, 108912106, 111691276; lysosomal alpha-glucosidase: 108907493, 108911591; neutral alpha-glucosidase C: 108906673.
  S-Adenosyl-L-homocysteine <=> S-Adenosyl-L-methionine. S-Adenosyl-L-methionine + Glycine <=> S-Adenosyl-L-homocysteine + Sarcosine (R00367, EC 2.1.1.20). Catalysed by glycine N-methyltransferase: 108910330.
  6-Pyruvoyltetrahydropterin <=> 6-Lactoyl-5,6,7,8-tetrahydropterin. 6-Lactoyl-5,6,7,8-tetrahydropterin + NADP+ <=> 6-Pyruvoyltetrahydropterin + NADPH + H+ (R04285, EC 1.1.1.184, 1.1.1.21). Catalysed by aldehyde reductase: 108903570, 108903579, 108903590, 108903619, 108903791, 108903801, 108903987, 108904008, 108907773, 108909030; carbonyl reductase 1: 108905046, 108905085, 108905086, 111691295.
  6-Lactoyl-5,6,7,8-tetrahydropterin <=> Tetrahydrobiopterin. Tetrahydrobiopterin + NADP+ <=> 6-Lactoyl-5,6,7,8-tetrahydropterin + NADPH + H+ (R01813, EC 1.1.1.153). Catalysed by sepiapterin reductase: 108915085.
  Tetrahydrobiopterin <=> Dihydrobiopterin. Dihydrobiopterin + NADH + H+ <=> Tetrahydrobiopterin + NAD+ (R01793, EC 1.5.1.34). Catalysed by dihydropteridine reductase: 108916532.
  7,8-Dihydrobiopterin <=> Sepiapterin. 7,8-Dihydrobiopterin + NADP+ <=> Sepiapterin + NADPH + H+ (R02975, EC 1.1.1.153, 1.1.1.184). Catalysed by sepiapterin reductase: 108915085; carbonyl reductase 1: 108905046, 108905085, 108905086, 111691295.
  Tetrahydrobiopterin <=> Dihydrobiopterin. Dihydrobiopterin + NADPH + H+ <=> Tetrahydrobiopterin + NADP+ (R01794, EC 1.5.1.34). Catalysed by dihydropteridine reductase: 108916532.
  Tetrahydrobiopterin <=> 4a-Hydroxytetrahydrobiopterin. L-Phenylalanine + Tetrahydrobiopterin + Oxygen <=> L-Tyrosine + 4a-Hydroxytetrahydrobiopterin (R07211, EC 1.14.16.1). Catalysed by phenylalanine-4-hydroxylase: 108910083.
  4a-Hydroxytetrahydrobiopterin <=> Dihydrobiopterin. 4a-Hydroxytetrahydrobiopterin <=> Dihydrobiopterin + H2O (R04734, EC 4.2.1.96). Catalysed by 4a-hydroxytetrahydrobiopterin dehydratase: 108909173.
  Tetrahydrobiopterin <=> 4a-Hydroxytetrahydrobiopterin. L-Tyrosine + Tetrahydrobiopterin + Oxygen <=> 3,4-Dihydroxy-L-phenylalanine + 4a-Hydroxytetrahydrobiopterin (R07212, EC 1.14.16.2). Catalysed by tyrosine 3-monooxygenase: ple.
  Tetrahydrobiopterin <=> 4a-Hydroxytetrahydrobiopterin. L-Tryptophan + Tetrahydrobiopterin + Oxygen <=> 5-Hydroxy-L-tryptophan + 4a-Hydroxytetrahydrobiopterin (R07213, EC 1.14.16.4). Catalysed by tryptophan 5-monooxygenase: 108910106.
  Tetrahydrobiopterin <=> 6-(1'-Hydroxy-2'-oxopropyl)-tetrahydropterin. Tetrahydrobiopterin + NADP+ <=> 6-(1'-Hydroxy-2'-oxopropyl)-tetrahydropterin + NADPH + H+ (R11764, EC 1.1.1.21). Catalysed by aldehyde reductase: 108903570, 108903579, 108903590, 108903619, 108903791, 108903801, 108903987, 108904008, 108907773, 108909030.
  6-(1'-Hydroxy-2'-oxopropyl)-tetrahydropterin <=> 6-Pyruvoyltetrahydropterin. 6-(1'-Hydroxy-2'-oxopropyl)-tetrahydropterin + NADP+ <=> 6-Pyruvoyltetrahydropterin + NADPH + H+ (R11763, EC 1.1.1.153). Catalysed by sepiapterin reductase: 108915085.
  Tetrahydrobiopterin <=> 7,8-Dihydrobiopterin. Tetrahydrobiopterin + NADP+ <=> 7,8-Dihydrobiopterin + NADPH + H+ (R11765, EC 1.5.1.3). Catalysed by dihydrofolate reductase: 108904720.
  N-Acetylneuraminate <=> N-Acetyl-D-mannosamine. N-Acetylneuraminate <=> N-Acetyl-D-mannosamine + Pyruvate (R01811, EC 4.1.3.3). Catalysed by N-acetylneuraminate lyase: 108908875, 108916358.
  Tyramine <=> 4-Hydroxyphenylacetaldehyde. Tyramine + H2O + Oxygen <=> 4-Hydroxyphenylacetaldehyde + Ammonia + Hydrogen peroxide (R02382, EC 1.4.3.4). Catalysed by monoamine oxidase: 108903442.
  Very-long-chain acyl-CoA <=> Very-long-chain trans-2,3-dehydroacyl-CoA. Very-long-chain acyl-CoA + NADP+ <=> Very-long-chain trans-2,3-dehydroacyl-CoA + NADPH + H+ (R10828, EC 1.3.1.93). Catalysed by very-long-chain enoyl-CoA reductase: Sc2 (108907369).
  Sphinganine <=> Sphinganine 1-phosphate. ATP + Sphinganine <=> ADP + Sphinganine 1-phosphate (R02976, EC 2.7.1.91). Catalysed by sphingosine kinase: 108912710.
  Sphinganine 1-phosphate <=> Ethanolamine phosphate. Sphinganine 1-phosphate <=> Ethanolamine phosphate + Hexadecanal (R02464, EC 4.1.2.27). Catalysed by sphinganine-1-phosphate aldolase: 108917185.
  Ethanolamine phosphate <=> Acetaldehyde. Ethanolamine phosphate + H2O <=> Acetaldehyde + Ammonia + Orthophosphate (R00748, EC 4.2.3.2). Catalysed by ethanolamine-phosphate phospho-lyase: 108906364.
  Sphinganine <=> Dihydroceramide. Dihydroceramide + H2O <=> Fatty acid + Sphinganine (R06518, EC 3.5.1.23). Catalysed by neutral ceramidase: 108905724.
  Sphinganine <=> Sphinganine 1-phosphate. Sphinganine 1-phosphate + H2O <=> Sphinganine + Orthophosphate (R06520, EC 3.1.3.4). Catalysed by phospholipid phosphatase: 108908455, 108913177; sphingosine-1-phosphate phosphatase 1: 108908890.
  Phytosphingosine <=> Phytoceramide. Phytoceramide + H2O <=> Fatty acid + Phytosphingosine (R06528, EC 3.5.1.23). Catalysed by neutral ceramidase: 108905724.
  N-Acylsphingosine <=> Ceramide 1-phosphate. ATP + N-Acylsphingosine <=> ADP + Ceramide 1-phosphate (R01495, EC 2.7.1.138). Catalysed by ceramide kinase: 108910988.
  N-Acylsphingosine <=> Sphingosine. Acyl-CoA + Sphingosine <=> CoA + N-Acylsphingosine (R01496, EC 2.3.1.291). Catalysed by sphingoid base N-palmitoyltransferase: 108906836.
  Sphingosine <=> Sphingosine 1-phosphate. Sphingosine 1-phosphate + H2O <=> Sphingosine + Orthophosphate (R06521, EC 3.1.3.4). Catalysed by phospholipid phosphatase: 108908455, 108913177; sphingosine-1-phosphate phosphatase 1: 108908890.
  N-Acylsphingosine <=> Glucosylceramide. Glucosylceramide + H2O <=> D-Glucose + N-Acylsphingosine (R01498, EC 3.2.1.45). Catalysed by glucosylceramidase: 108904778, 108905001, 108906054, 108910803, 108910804, 108916561, 108917295, 111691997, 111691998, 111691999, 111692841; non-lysosomal glucosylceramidase: 108909960.
  N-Acylsphingosine <=> Sphingomyelin. Sphingomyelin + H2O <=> N-Acylsphingosine + Choline phosphate (R02541, EC 3.1.4.12). Catalysed by sphingomyelin phosphodiesterase: 108906776, 108908305; sphingomyelin phosphodiesterase 2: 108908611; sphingomyelin phosphodiesterase 4: 108917655.
  N-Acylsphingosine <=> Ceramide 1-phosphate. Ceramide 1-phosphate + H2O <=> N-Acylsphingosine + Orthophosphate (R06522, EC 3.1.3.4). Catalysed by phospholipid phosphatase: 108908455, 108913177; sphingosine-1-phosphate phosphatase 1: 108908890.
  N-Acylsphingosine <=> Sphingomyelin. N-Acylsphingosine + Phosphatidylcholine <=> Sphingomyelin + 1,2-Diacyl-sn-glycerol (R08969, EC 2.7.8.27). Catalysed by sphingomyelin synthase / ceramide phosphoethanolamine synthase / phosphatidylethanolamine phospholipase C: 108908290.
  S-(Hydroxymethyl)glutathione <=> S-Formylglutathione. S-(Hydroxymethyl)glutathione + NAD+ <=> S-Formylglutathione + NADH + H+ (R06983, EC 1.1.1.284). Catalysed by S-(hydroxymethyl)glutathione dehydrogenase / alcohol dehydrogenase: Fdh.
  (GlcNAc)2 (Man)5 (Asn)1 <=> (GlcNAc)3 (Man)5 (Asn)1. UDP-N-acetyl-D-glucosamine + G00012 <=> UDP + G00013 (R05983, EC 2.4.1.101). Catalysed by alpha-1,3-mannosyl-glycoprotein beta-1,2-N-acetylglucosaminyltransferase: 108914666.
  (GalNAc)2 (GlcA)1 (S)2 <=> DWA-2. G12336 + H2O <=> DWA-2 + N-Acetylgalactosamine 4-sulfate (R07825, EC 3.2.1.35). Catalysed by hyaluronoglucosaminidase: 108916042.
  Molybdoenzyme molybdenum cofactor <=> Thio-molybdenum cofactor. Molybdoenzyme molybdenum cofactor + L-Cysteine + Reduced acceptor + H+ <=> Thio-molybdenum cofactor + L-Alanine + H2O + Acceptor (R11583, EC 2.8.1.9). Catalysed by molybdenum cofactor sulfurtransferase: mal (108908317).
  Dopamine <=> 3,4-Dihydroxyphenylacetaldehyde. Dopamine + H2O + Oxygen <=> 3,4-Dihydroxyphenylacetaldehyde + Ammonia + Hydrogen peroxide (R04300, EC 1.4.3.4). Catalysed by monoamine oxidase: 108903442.
  3-Methoxytyramine <=> 3-Methoxy-4-hydroxyphenylacetaldehyde. 3-Methoxytyramine + H2O + Oxygen <=> 3-Methoxy-4-hydroxyphenylacetaldehyde + Hydrogen peroxide + Ammonia (R04890, EC 1.4.3.4). Catalysed by monoamine oxidase: 108903442.
  3-Methoxy-4-hydroxyphenylacetaldehyde <=> Homovanillate. 3-Methoxy-4-hydroxyphenylacetaldehyde + NAD+ + H2O <=> Homovanillate + NADH + H+ (R04888, EC 1.2.1.5). Catalysed by aldehyde dehydrogenase (NAD(P)+): Aldh-III, 108906166, 108906167.
  3-Methoxy-4-hydroxyphenylacetaldehyde <=> Homovanillate. 3-Methoxy-4-hydroxyphenylacetaldehyde + NADP+ + H2O <=> Homovanillate + NADPH + H+ (R04889, EC 1.2.1.5). Catalysed by aldehyde dehydrogenase (NAD(P)+): Aldh-III, 108906166, 108906167.
  gamma-L-Glutamyl-L-cysteine <=> 5-Oxoproline + L-Cysteine (R02743, EC 4.3.2.9). Catalysed by gamma-glutamylcyclotransferase: 108913841.
  5-Oxoproline <=> L-Glutamate. ATP + 5-Oxoproline + 2 H2O <=> ADP + Orthophosphate + L-Glutamate (R00251, EC 3.5.2.9). Catalysed by 5-oxoprolinase (ATP-hydrolysing): 108914587.
  Propanoate <=> Propanoyl-CoA. ATP + Propanoate + CoA <=> AMP + Diphosphate + Propanoyl-CoA (R00925, EC 6.2.1.1, 6.2.1.17). Catalysed by acetyl-CoA synthetase: AcCoAS; propionyl-CoA synthetase: 108907293.
  D-Tagatose 6-phosphate <=> D-Tagatose 1,6-bisphosphate. D-Tagatose 6-phosphate + ATP <=> D-Tagatose 1,6-bisphosphate + ADP (R03236, EC 2.7.1.11). Catalysed by 6-phosphofructokinase 1: 108907663.
  D-Tagatose 6-phosphate <=> D-Tagatose 1,6-bisphosphate. CTP + D-Tagatose 6-phosphate <=> CDP + D-Tagatose 1,6-bisphosphate (R03237, EC 2.7.1.11). Catalysed by 6-phosphofructokinase 1: 108907663.
  D-Tagatose 6-phosphate <=> D-Tagatose 1,6-bisphosphate. UTP + D-Tagatose 6-phosphate <=> UDP + D-Tagatose 1,6-bisphosphate (R03238, EC 2.7.1.11). Catalysed by 6-phosphofructokinase 1: 108907663.
  D-Tagatose 6-phosphate <=> D-Tagatose 1,6-bisphosphate. ITP + D-Tagatose 6-phosphate <=> IDP + D-Tagatose 1,6-bisphosphate (R03239, EC 2.7.1.11). Catalysed by 6-phosphofructokinase 1: 108907663.
  D-myo-Inositol 1,4,5-trisphosphate <=> 1D-myo-Inositol 1,4-bisphosphate. D-myo-Inositol 1,4,5-trisphosphate + H2O <=> 1D-myo-Inositol 1,4-bisphosphate + Orthophosphate (R03394, EC 3.1.3.56). Catalysed by inositol polyphosphate 5-phosphatase INPP5A: 5PtaseI; inositol polyphosphate 5-phosphatase INPP5J/K: 108907929.
  1D-myo-Inositol 1,4-bisphosphate <=> myo-Inositol 4-phosphate. 1D-myo-Inositol 1,4-bisphosphate + H2O <=> myo-Inositol 4-phosphate + Orthophosphate (R03393, EC 3.1.3.57). Catalysed by inositol polyphosphate 1-phosphatase: Ipp.
  myo-Inositol 4-phosphate <=> myo-Inositol. myo-Inositol 4-phosphate + H2O <=> myo-Inositol + Orthophosphate (R01186, EC 3.1.3.25). Catalysed by myo-inositol-1(or 4)-monophosphatase: 108904311, 108916568.
  D-myo-Inositol 1,4,5-trisphosphate <=> 1D-myo-Inositol 1,3,4,5-tetrakisphosphate. 1D-myo-Inositol 1,3,4,5-tetrakisphosphate + H2O <=> D-myo-Inositol 1,4,5-trisphosphate + Orthophosphate (R03434, EC 3.1.3.62). Catalysed by multiple inositol-polyphosphate phosphatase / 2,3-bisphosphoglycerate 3-phosphatase: 108912760.
  1D-myo-Inositol 1,3,4,5-tetrakisphosphate <=> 1D-myo-Inositol 1,3,4-trisphosphate. ATP + 1D-myo-Inositol 1,3,4-trisphosphate <=> ADP + 1D-myo-Inositol 1,3,4,5-tetrakisphosphate (R03428, EC 2.7.1.159). Catalysed by inositol-1,3,4-trisphosphate 5/6-kinase / inositol-tetrakisphosphate 1-kinase: 108906123.
  D-myo-Inositol 1,4,5-trisphosphate <=> 1D-myo-Inositol 1,4,5,6-tetrakisphosphate. ATP + D-myo-Inositol 1,4,5-trisphosphate <=> ADP + 1D-myo-Inositol 1,4,5,6-tetrakisphosphate (R05800, EC 2.7.1.151). Catalysed by inositol-polyphosphate multikinase: Ipk2.
  1D-myo-Inositol 1,4,5,6-tetrakisphosphate <=> 1D-myo-Inositol 1,3,4,5,6-pentakisphosphate. ATP + 1D-myo-Inositol 1,4,5,6-tetrakisphosphate <=> ADP + 1D-myo-Inositol 1,3,4,5,6-pentakisphosphate (R05801, EC 2.7.1.151). Catalysed by inositol-polyphosphate multikinase: Ipk2.
  4-Aminobutyraldehyde <=> 4-Aminobutanoate. 4-Aminobutyraldehyde + NADP+ + H2O <=> 4-Aminobutanoate + NADPH + H+ (R01986, EC 1.2.1.3). Catalysed by aldehyde dehydrogenase (NAD+): 108906878, 108907702, 108907704, 108917895; aldehyde dehydrogenase family 7 member A1: Aldh7A1.
  4-Aminobutyraldehyde <=> 4-Aminobutanoate. 4-Aminobutyraldehyde + NAD+ + H2O <=> 4-Aminobutanoate + NADH + H+ (R02549, EC 1.2.1.3). Catalysed by aldehyde dehydrogenase (NAD+): 108906878, 108907702, 108907704, 108917895; aldehyde dehydrogenase family 7 member A1: Aldh7A1.
  Putrescine <=> N-Acetylputrescine. Acetyl-CoA + Putrescine <=> CoA + N-Acetylputrescine (R01154, EC 2.3.1.57). Catalysed by diamine N-acetyltransferase: 108916079.
  Spermidine <=> Spermine. S-Adenosylmethioninamine + Spermidine <=> 5'-Methylthioadenosine + Spermine (R02869, EC 2.5.1.22). Catalysed by spermine synthase: 108908009.
  5-Hydroxy-N-formylkynurenine <=> 5-Hydroxykynurenine. 5-Hydroxy-N-formylkynurenine + H2O <=> 5-Hydroxykynurenine + Formate (R04911, EC 3.5.1.9). Catalysed by arylformamidase: 108904306.
  L-Noradrenaline <=> 3,4-Dihydroxymandelaldehyde. L-Noradrenaline + H2O + Oxygen <=> 3,4-Dihydroxymandelaldehyde + Ammonia + Hydrogen peroxide (R02532, EC 1.4.3.4). Catalysed by monoamine oxidase: 108903442.
  3,4-Dihydroxymandelaldehyde <=> L-Adrenaline. L-Adrenaline + H2O + Oxygen <=> 3,4-Dihydroxymandelaldehyde + Methylamine + Hydrogen peroxide (R02919, EC 1.4.3.4). Catalysed by monoamine oxidase: 108903442.
  L-Metanephrine <=> 3-Methoxy-4-hydroxyphenylglycolaldehyde. L-Metanephrine + H2O + Oxygen <=> 3-Methoxy-4-hydroxyphenylglycolaldehyde + Hydrogen peroxide + Methylamine (R04894, EC 1.4.3.4). Catalysed by monoamine oxidase: 108903442.
  3-Methoxy-4-hydroxyphenylglycolaldehyde <=> 3-Methoxy-4-hydroxymandelate. 3-Methoxy-4-hydroxyphenylglycolaldehyde + NAD+ + H2O <=> 3-Methoxy-4-hydroxymandelate + NADH + H+ (R04891, EC 1.2.1.5). Catalysed by aldehyde dehydrogenase (NAD(P)+): Aldh-III, 108906166, 108906167.
  3-Methoxy-4-hydroxyphenylglycolaldehyde <=> 3-Methoxy-4-hydroxymandelate. 3-Methoxy-4-hydroxyphenylglycolaldehyde + NADP+ + H2O <=> 3-Methoxy-4-hydroxymandelate + NADPH + H+ (R04892, EC 1.2.1.5). Catalysed by aldehyde dehydrogenase (NAD(P)+): Aldh-III, 108906166, 108906167.
  3,4-Dihydroxymandelaldehyde <=> 3,4-Dihydroxyphenylethyleneglycol. 3,4-Dihydroxyphenylethyleneglycol + NAD+ <=> 3,4-Dihydroxymandelaldehyde + NADH + H+ (R04880, EC 1.1.1.1). Catalysed by S-(hydroxymethyl)glutathione dehydrogenase / alcohol dehydrogenase: Fdh.
  3,4-Dihydroxymandelaldehyde <=> 3,4-Dihydroxymandelate. 3,4-Dihydroxymandelaldehyde + NAD+ + H2O <=> 3,4-Dihydroxymandelate + NADH + H+ (R04882, EC 1.2.1.5). Catalysed by aldehyde dehydrogenase (NAD(P)+): Aldh-III, 108906166, 108906167.
  3,4-Dihydroxymandelaldehyde <=> 3,4-Dihydroxymandelate. 3,4-Dihydroxymandelaldehyde + NADP+ + H2O <=> 3,4-Dihydroxymandelate + NADPH + H+ (R04883, EC 1.2.1.5). Catalysed by aldehyde dehydrogenase (NAD(P)+): Aldh-III, 108906166, 108906167.
  L-Normetanephrine <=> 3-Methoxy-4-hydroxyphenylglycolaldehyde. L-Normetanephrine + H2O + Oxygen <=> 3-Methoxy-4-hydroxyphenylglycolaldehyde + Ammonia + Hydrogen peroxide (R04893, EC 1.4.3.4). Catalysed by monoamine oxidase: 108903442.
  L-Glutamate 5-semialdehyde <=> L-Glutamate. L-Glutamate 5-semialdehyde + NAD+ + H2O <=> L-Glutamate + NADH + H+ (R00245, EC 1.2.1.88). Catalysed by 1-pyrroline-5-carboxylate dehydrogenase: P5CDh1.
  3'-Phosphoadenylyl sulfate <=> Adenylyl sulfate. 3'-Phosphoadenylyl sulfate + H2O <=> Adenylyl sulfate + Orthophosphate (R00508, EC 3.1.3.7). Catalysed by 3'(2'), 5'-bisphosphate nucleotidase: 108913692; Golgi-resident PAP phosphatase: 108908171.
